# O-Antigen repeat unit biosynthesis - Bacillus amyloliquefaciens LFB112
KEGG pathway bamf00542
Organism: Bacillus amyloliquefaciens LFB112 (Prokaryotes > Bacteria > Bacilli > Bacillus)
Projected from a reference pathway through KEGG orthologs, so not all of it need apply to this organism.
Class: Metabolism > Glycan biosynthesis and metabolism

[Genes]
U722_17530: UDP-phosphate N-acetylglucosaminyl 1-phosphate transferase [K02851; EC 2.7.8.33, 2.7.8.35]
